A KEGG organism pathway
Organism: Bartonella henselae BM1374163 (Prokaryotes > Bacteria > Alphaproteobacteria > Bartonella)
The steps and any description are KEGG's general ones. This genome's genes are matched to them by orthology.
Only part of this genome's gene assignments is listed here.

Reactions:
- L-Alanine <=> D-Alanine (R00401, EC 5.1.1.1). Catalysed by alanine racemase: alr (PRJBM_01246).
- D-Alanine => D-Alanyl-D-alanine. ATP + 2 D-Alanine <=> ADP + Orthophosphate + D-Alanyl-D-alanine (R01150, EC 6.3.2.4). Catalysed by D-alanine-D-alanine ligase: ddl (PRJBM_01083).
- D-Glutamine => D-Glutamate. D-Glutamine + H2O <=> D-Glutamate + Ammonia (R01579, EC 3.5.1.2). Catalysed by phosphoribosylformylglycinamidine synthase subunit PurQ / glutaminase: purQ (PRJBM_00943).
- D-Glutamate => UDP-N-acetylmuramoyl-L-alanyl-D-glutamate. ATP + UDP-N-acetylmuramoyl-L-alanine + D-Glutamate <=> ADP + Orthophosphate + UDP-N-acetylmuramoyl-L-alanyl-D-glutamate (R02783, EC 6.3.2.9). Catalysed by UDP-N-acetylmuramoylalanine--D-glutamate ligase: murD (PRJBM_01088).
- L-Glutamate <=> D-Glutamate (R00260, EC 5.1.1.3). Catalysed by glutamate racemase: murI (PRJBM_00823).
- LL-2,6-Diaminoheptanedioate <=> meso-2,6-Diaminoheptanedioate (R02735, EC 5.1.1.7). Catalysed by diaminopimelate epimerase: dapF (PRJBM_01647).
- meso-2,6-Diaminoheptanedioate => L-Lysine. meso-2,6-Diaminoheptanedioate <=> L-Lysine + CO2 (R00451, EC 4.1.1.20). Catalysed by diaminopimelate decarboxylase: lysA (PRJBM_01603).

This pathway is D-Amino acid metabolism - Bartonella henselae BM1374163.
KEGG pathway bhn00470
Class: Metabolism > Metabolism of other amino acids
